One subsystem of pso_input (HerbertYao/algal-pcFBA), a genome-scale metabolic model of Chlamydomonas reinhardtii: 12 reactions.

1. spectral decomposition of solar light measured from Earth's surface
   photon (380 to 750 nm, visible spectrum) [extra-organism] -> 4.26984e-05 photon (281 to 306 nm, UVB) [cytosol] + 0.0882531 photon (406 to 454 nm, indigo/blue) [thylakoid Lumen] + 0.187391 photon (378 to 482 nm, violet/blue) [thylakoid Lumen] + 0.114958 photon (417 to 472 nm, indigo/blue) [chloroplast] + 0.195815 photon (451 to 526 nm, blue/green) [eyespot] + 0.185664 photon (608 to 666 nm, orange/red) [chloroplast] + 0.0836165 photon (659 to 684 nm, red) [thylakoid Lumen] + 0.0944049 photon (662 to 691 nm, red) [thylakoid Lumen] Closed in the default model.

2. spectral decomposition of solar light measured from outer space
   photon (380 to 750 nm, visible spectrum) [extra-organism] -> 0.00912663 photon (281 to 306 nm, UVB) [cytosol] + 0.107054 photon (406 to 454 nm, indigo/blue) [thylakoid Lumen] + 0.224062 photon (378 to 482 nm, violet/blue) [thylakoid Lumen] + 0.133592 photon (417 to 472 nm, indigo/blue) [chloroplast] + 0.209677 photon (451 to 526 nm, blue/green) [eyespot] + 0.171752 photon (608 to 666 nm, orange/red) [chloroplast] + 0.0728979 photon (659 to 684 nm, red) [thylakoid Lumen] + 0.0843155 photon (662 to 691 nm, red) [thylakoid Lumen] Closed in the default model.

3. spectral decomposition of 60W incandescent light bulb
   photon (380 to 750 nm, visible spectrum) [extra-organism] -> 1.65225e-05 photon (281 to 306 nm, UVB) [cytosol] + 0.00999388 photon (406 to 454 nm, indigo/blue) [thylakoid Lumen] + 0.0246023 photon (378 to 482 nm, violet/blue) [thylakoid Lumen] + 0.0162762 photon (417 to 472 nm, indigo/blue) [chloroplast] + 0.053691 photon (451 to 526 nm, blue/green) [eyespot] + 0.229913 photon (608 to 666 nm, orange/red) [chloroplast] + 0.127541 photon (659 to 684 nm, red) [thylakoid Lumen] + 0.152917 photon (662 to 691 nm, red) [thylakoid Lumen] Closed in the default model.

4. spectral decomposition of 18W warm white fluorescent light bulb
   photon (380 to 750 nm, visible spectrum) [extra-organism] -> 0.0226083 photon (281 to 306 nm, UVB) [cytosol] + 0.152956 photon (406 to 454 nm, indigo/blue) [thylakoid Lumen] + 0.231224 photon (378 to 482 nm, violet/blue) [thylakoid Lumen] + 0.152106 photon (417 to 472 nm, indigo/blue) [chloroplast] + 0.110378 photon (451 to 526 nm, blue/green) [eyespot] + 0.159332 photon (608 to 666 nm, orange/red) [chloroplast] + 0.0351273 photon (659 to 684 nm, red) [thylakoid Lumen] + 0.037872 photon (662 to 691 nm, red) [thylakoid Lumen] Closed in the default model.

5. spectral decomposition of 215W cool white fluorescent light bulb
   photon (380 to 750 nm, visible spectrum) [extra-organism] -> 9.86916e-05 photon (281 to 306 nm, UVB) [cytosol] + 0.0979155 photon (406 to 454 nm, indigo/blue) [thylakoid Lumen] + 0.15074 photon (378 to 482 nm, violet/blue) [thylakoid Lumen] + 0.107797 photon (417 to 472 nm, indigo/blue) [chloroplast] + 0.111377 photon (451 to 526 nm, blue/green) [eyespot] + 0.194659 photon (608 to 666 nm, orange/red) [chloroplast] + 0.0307226 photon (659 to 684 nm, red) [thylakoid Lumen] + 0.0313578 photon (662 to 691 nm, red) [thylakoid Lumen] Closed in the default model.

6. spectral decomposition of metal halide lamp
   photon (380 to 750 nm, visible spectrum) [extra-organism] -> 0.12093 photon (406 to 454 nm, indigo/blue) [thylakoid Lumen] + 0.191655 photon (378 to 482 nm, violet/blue) [thylakoid Lumen] + 0.134004 photon (417 to 472 nm, indigo/blue) [chloroplast] + 0.190838 photon (451 to 526 nm, blue/green) [eyespot] + 0.119049 photon (608 to 666 nm, orange/red) [chloroplast] + 0.0401929 photon (659 to 684 nm, red) [thylakoid Lumen] + 0.0452113 photon (662 to 691 nm, red) [thylakoid Lumen] Closed in the default model.

7. spectral decomposition of high pressure sodium lamp
   photon (380 to 750 nm, visible spectrum) [extra-organism] -> 0.0151965 photon (406 to 454 nm, indigo/blue) [thylakoid Lumen] + 0.0328055 photon (378 to 482 nm, violet/blue) [thylakoid Lumen] + 0.02772 photon (417 to 472 nm, indigo/blue) [chloroplast] + 0.0581938 photon (451 to 526 nm, blue/green) [eyespot] + 0.242893 photon (608 to 666 nm, orange/red) [chloroplast] + 0.0514568 photon (659 to 684 nm, red) [thylakoid Lumen] + 0.0536969 photon (662 to 691 nm, red) [thylakoid Lumen] Closed in the default model.

8. spectral decomposition of growth room
   photon (380 to 750 nm, visible spectrum) [extra-organism] -> 4.11266e-05 photon (281 to 306 nm, UVB) [cytosol] + 0.0754123 photon (406 to 454 nm, indigo/blue) [thylakoid Lumen] + 0.117406 photon (378 to 482 nm, violet/blue) [thylakoid Lumen] + 0.0830332 photon (417 to 472 nm, indigo/blue) [chloroplast] + 0.0941283 photon (451 to 526 nm, blue/green) [eyespot] + 0.20333 photon (608 to 666 nm, orange/red) [chloroplast] + 0.0570026 photon (659 to 684 nm, red) [thylakoid Lumen] + 0.0643077 photon (662 to 691 nm, red) [thylakoid Lumen] Closed in the default model.

9. spectral decomposition of white LED
   photon (380 to 750 nm, visible spectrum) [extra-organism] -> 0.000222204 photon (281 to 306 nm, UVB) [cytosol] + 0.00711767 photon (406 to 454 nm, indigo/blue) [thylakoid Lumen] + 0.0459156 photon (378 to 482 nm, violet/blue) [thylakoid Lumen] + 0.0273521 photon (417 to 472 nm, indigo/blue) [chloroplast] + 0.151853 photon (451 to 526 nm, blue/green) [eyespot] + 0.256809 photon (608 to 666 nm, orange/red) [chloroplast] + 0.0703213 photon (659 to 684 nm, red) [thylakoid Lumen] + 0.0753153 photon (662 to 691 nm, red) [thylakoid Lumen] Closed in the default model.

10. spectral decomposition of red LED array (653nm)
   photon (380 to 750 nm, visible spectrum) [extra-organism] -> 0.870291 photon (608 to 666 nm, orange/red) [chloroplast] + 0.274325 photon (659 to 684 nm, red) [thylakoid Lumen] + 0.195494 photon (662 to 691 nm, red) [thylakoid Lumen] Closed in the default model.

11. spectral decomposition of red LED (674nm)
   photon (380 to 750 nm, visible spectrum) [extra-organism] -> 0.265728 photon (608 to 666 nm, orange/red) [chloroplast] + 0.660147 photon (659 to 684 nm, red) [thylakoid Lumen] + 0.725321 photon (662 to 691 nm, red) [thylakoid Lumen] Closed in the default model.

12. spectral decomposition of design growth
   photon (380 to 750 nm, visible spectrum) [extra-organism] -> 0.220794 photon (608 to 666 nm, orange/red) [chloroplast] + 0.638343 photon (659 to 684 nm, red) [thylakoid Lumen] + 0.733622 photon (662 to 691 nm, red) [thylakoid Lumen]

Subsystem: Spectral decomposition